output_orthofinder_from_IAI1 (PaulineGHG/aucomana): glycolysis III (from glucose)
Organism: an organism or community that the file does not name
11 reactions and 16 genes.

- 2-phospho-D-glycerate ⇌ H2O + phosphoenolpyruvate in the cytosol. enolase, encoded by (EcHS_A1654) or (EcHS_A2923).
- H+ + phosphoenolpyruvate + ADP → pyruvate + ATP in the cytosol. pyruvate kinase I, encoded by (EcHS_A1757) or (EcHS_A1947).
- 2-phospho-D-glycerate ⇌ 3-phospho-D-glycerate in the cytosol. phosphoglycero mutase III, cofactor-independent, encoded by (EcHS_A3824) or (EcHS_A0809).
- 3-phospho-D-glycerate + ATP ⇌ 3-phospho-D-glyceroyl phosphate + ADP in the cytosol. phosphoglycerate kinase, encoded by EcHS_A3084.
- D-glyceraldehyde 3-phosphate + phosphate + NAD+ ⇌ H+ + 3-phospho-D-glyceroyl phosphate + NADH in the cytosol. glyceraldehyde-3-phosphate dehydrogenase C, encoded by (EcHS_A1864) or (EcHS_A1499).
- 2-phospho-D-glycerate ⇌ 3-phospho-D-glycerate in the cytosol. phosphoglycero mutase III, cofactor-independent, encoded by (EcHS_A3824) or (EcHS_A0809).
- D-glucopyranose + ATP → D-glucopyranose 6-phosphate + ADP + H+ in the cytosol. glucokinase, encoded by EcHS_A2525.
- D-glucopyranose 6-phosphate ⇌ β-D-fructofuranose 6-phosphate in the cytosol. glucosephosphate isomerase, encoded by EcHS_A4264.
- ATP + β-D-fructofuranose 6-phosphate → H+ + ADP + β-D-fructose 1,6-bisphosphate in the cytosol. 6-phosphofructokinase II, encoded by (EcHS_A1804) or (EcHS_A4146).
- β-D-fructose 1,6-bisphosphate ⇌ glycerone phosphate + D-glyceraldehyde 3-phosphate in the cytosol. fructose-bisphosphate aldolase, class II, encoded by (EcHS_A3083) or (EcHS_A2233).
- D-glyceraldehyde 3-phosphate ⇌ glycerone phosphate in the cytosol. triosephosphate isomerase, encoded by EcHS_A4150.